EMBL GEMs Nigerium massiliense SIT5: Pentose phosphate pathway
Organism: Nigerium massiliense SIT5
12 reactions and 11 genes.
The model file names no subsystems; reactions are grouped by the subsystem or pathway that their identifiers have in BiGG, VMH, KEGG or MetaCyc, so a group may be only a fragment of its pathway.

1. 2-dehydro-3-deoxy-phosphogluconate aldolase (EDA), EC 4.1.2.55
   2-Dehydro-3-deoxy-D-gluconate 6-phosphate -> Glyceraldehyde 3-phosphate + Pyruvate  (cytosol)
   Genes: WP_040158830.1

2. Transaldolase (TALA), EC 2.2.1.2
   Glyceraldehyde 3-phosphate + Sedoheptulose 7-phosphate <-> D-Erythrose 4-phosphate + D-Fructose 6-phosphate  (cytosol)
   Genes: WP_040161630.1

3. Sedoheptulose 1,7-bisphosphate D-glyceraldehyde-3-phosphate-lyase (FBA3), EC 4.1.2.13
   Sedoheptulose 1,7-bisphosphate <-> Dihydroxyacetone phosphate + D-Erythrose 4-phosphate  (cytosol)

4. Transketolase (TKT2), EC 2.2.1.1
   D-Erythrose 4-phosphate + D-Xylulose 5-phosphate <-> D-Fructose 6-phosphate + Glyceraldehyde 3-phosphate  (cytosol)
   Genes: WP_040161947.1

5. Transketolase (TKT1), EC 2.2.1.1
   Alpha-D-Ribose 5-phosphate + D-Xylulose 5-phosphate <-> Glyceraldehyde 3-phosphate + Sedoheptulose 7-phosphate  (cytosol)
   Genes: WP_040161947.1

6. Phosphofructokinase (s7p) (PFK_3), EC 2.7.1.11
   ATP + Sedoheptulose 7-phosphate -> ADP + H+ + Sedoheptulose 1,7-bisphosphate  (cytosol)
   Genes: WP_040160823.1

7. Glucose 6-phosphate dehydrogenase (G6PDH2r), EC 1.1.1.49
   D-Glucose 6-phosphate + NADP+ <-> 6-phospho-D-glucono-1,5-lactone + H+ + NADPH  (cytosol)
   Genes: WP_040161634.1

8. 6-phosphogluconolactonase (PGL), EC 3.1.1.31
   6-phospho-D-glucono-1,5-lactone + H2O -> 6-Phospho-D-gluconate + H+  (cytosol)
   Genes: WP_040160114.1 or WP_052462779.1

9. Phosphogluconate dehydrogenase (GND), EC 1.1.1.44
   6-Phospho-D-gluconate + NADP+ -> CO2 + NADPH + D-Ribulose 5-phosphate  (cytosol)
   Genes: WP_040161374.1

10. Ribulose 5-phosphate 3-epimerase (RPE), EC 5.1.3.1
   D-Ribulose 5-phosphate <-> D-Xylulose 5-phosphate  (cytosol)
   Genes: WP_040160613.1

11. Ribose-5-phosphate isomerase (RPI), EC 5.3.1.6
   Alpha-D-Ribose 5-phosphate <-> D-Ribulose 5-phosphate  (cytosol)
   Genes: WP_040157500.1 or WP_040161346.1

12. Glucose 6 phosphate isomerase (G6PI), EC 5.3.1.9
   D-Glucose 6-phosphate <-> Beta D glucose 6 phosphate  (cytosol)